Nicotinate and nicotinamide metabolism in an organism or community that the file does not name
Subsystem of SRR9222322.asm1 (Gibbons-Lab/2021_microbiome_course_data), a genome-scale metabolic model of an organism or community that the file does not name. It holds 3 reactions and 2 genes.
The model file names no subsystems; reactions are grouped by the subsystem or pathway that their identifiers have in BiGG, VMH, KEGG or MetaCyc, so a group may be only a fragment of its pathway.

- L-Aspartate + NAD+ → 2 H+ + Iminoaspartate + NADH in the cytosol. L-aspartate oxidase (EC 1.4.1.21), encoded by k141_57_213. Rhea 42440, 42441; KEGG R07410; MetaNetX MNXR96089.
- L-Aspartate + NADP+ → 2 H+ + Iminoaspartate + NADPH in the cytosol. L-aspartate oxidase (EC 1.4.1.21), encoded by k141_57_213. Rhea 42444, 42445; KEGG R07407; MetaNetX MNXR96090.
- H+ + Nicotinate + 5-Phospho-alpha-D-ribose 1-diphosphate ⇌ Nicotinate D-ribonucleotide + Diphosphate in the cytosol. NAPRTase (rev) (EC 2.4.2.11), encoded by k141_77_55. Rhea 13393, 13394; MetaNetX MNXR101910.

Genes: k141_57_213, k141_77_55